Reactions with no subsystem in Campylobacter coli JV20
Subsystem of AGORA2 Campylobacter coli JV20, a genome-scale metabolic model of Campylobacter coli JV20, version 2.01. It holds 13 reactions and 5 genes.

- ADP [cytosol] + 4 proton [periplasm] + hydrogenphosphate [cytosol] => ATP [cytosol] + Water [cytosol] + 3 proton [cytosol]. ATP synthase (four protons for one ATP), periplasmatic, no gene assigned.
- 4 proton [cytosol] + Menaquinol 8 [cytosol] + 0.5 O2 [cytosol] => Water [cytosol] + 4 proton [periplasm] + Menaquinone 8 [cytosol]. Cytochrome oxidase, proton pump (Menaquinol), periplasmatic, no gene assigned.
- 2 proton [cytosol] + Menaquinol 8 [cytosol] + 0.5 O2 [cytosol] => Water [cytosol] + 2 proton [periplasm] + Menaquinone 8 [cytosol]. cytochrome oxidase bd (menaquinol-8: 2 protons), periplasmatic, no gene assigned.
- 2 proton [cytosol] + 0.5 O2 [cytosol] + Ubiquinol-8 [cytosol] => Water [cytosol] + 2 proton [periplasm] + Ubiquinone-8 [cytosol]. cytochrome oxidase bd (ubiquinol-8: 2 protons), periplasmatic, no gene assigned.
- Hydrogen [cytosol] + 2 proton [cytosol] + Ubiquinone-8 [cytosol] => 2 proton [periplasm] + Ubiquinol-8 [cytosol]. hydrogenase (ubiquinone-8: 2 protons), periplasmatic, no gene assigned.
- 4.5 proton [cytosol] + Nicotinamide adenine dinucleotide - reduced [cytosol] + Ubiquinone-8 [cytosol] => 3.5 proton [periplasm] + Nicotinamide adenine dinucleotide [cytosol] + Ubiquinol-8 [cytosol]. NADH dehydrogenase (ubiquinone-8 & 3.5 protons), periplasmatic, no gene assigned.
- Menaquinol 8 [cytosol] + Nitrate [periplasm] => Water [periplasm] + Menaquinone 8 [cytosol] + Nitrite [periplasm]. Respiratory nitrate reductase, periplasmic (Menaquinol), periplasmatic, no gene assigned.
- 2 proton [periplasm] + 3 Menaquinol 8 [cytosol] + Nitrite [periplasm] => 2 Water [periplasm] + 3 Menaquinone 8 [cytosol] + Ammonium [periplasm]. Ammonia-forming cytochrome c nitrite reductase, periplasmic (Menaquinol), periplasmatic, no gene assigned.
- proton [periplasm] + Menaquinol 8 [cytosol] + Trimethylamine N-oxide [periplasm] => Water [periplasm] + Menaquinone 8 [cytosol] + trimethylamine [periplasm]. Trimethylamine N-oxide reductase menaquinol 8 (extracellular) irreversible, periplasmatic, no gene assigned.
- 2-Demethylmenaquinol 8 [cytosol] + proton [periplasm] + Trimethylamine N-oxide [periplasm] <=> 2-Demethylmenaquinone 8 [cytosol] + Water [periplasm] + trimethylamine [periplasm]. Trimethylamine N-oxide reductase demethylmenaquinol 8 (extracellular), periplasmatic, no gene assigned.
- 0.0078094 acyl carrier protein + 0.092476 Peptidoglycan polymer (n subunits) + 0.50006 L-alanine + 0.0078094 S-Adenosyl-L-methionine + 0.28827 L-arginine + 0.23468 L-asparagine + 0.23468 L-aspartate + 40.1701 ATP + 0.0078094 calcium(2+) + 0.0078094 Chloride + 0.0078094 Coenzyme A + 0.0078094 Co2+ + 0.025039 core oligosaccharide lipid A + 0.12988 CTP + 0.0078094 Cu2+ + 0.08898 L-cysteine + 0.011747 dATP + 0.011747 dCTP + 0.011747 dGTP + DNA replication + 0.011747 dTTP + 0.0078094 Flavin adenine dinucleotide oxidized + 0.0078094 Fe2+ + 0.0078094 Fe3+ + 0.25601 L-glutamine + 0.25601 L-glutamate + 0.5958 Glycine + 0.2091 GTP + 34.7965 Water + 0.092623 L-histidine + 0.28255 L-isoleucine + 0.0078094 potassium + 0.02504 KDO(2)-lipid IV(A) with laurate + 0.43866 L-leucine + 0.33355 L-lysine + 0.14934 L-methionine + 0.0078094 magnesium + 0.0078094 Mn2+ + 0.0078094 Nicotinamide adenine dinucleotide + 0.0078094 Nicotinamide adenine dinucleotide phosphate + 0.18056 L-phenylalanine + 0.21543 L-proline + Protein biosynthesis + 0.0078094 Pyridoxal 5-phosphate + 0.0078094 Riboflavin + RNA transcription + 0.2097 L-serine + 0.0078094 sulfate + 0.24665 L-threonine + 0.055157 L-tryptophan + 0.13425 L-tyrosine + 0.092476 Undecaprenyl diphosphate + 0.14027 UTP + 0.4116 L-valine + 0.0078094 Zinc => 0.092476 Peptidoglycan polymer (n-1 subunits) + 40 ADP + 0.0078094 apoprotein + Produced biomass + 40 proton + 39.9922 hydrogenphosphate + 0.6024 Diphosphate in the cytosol. biomass525, no gene assigned.
- 2 Ferrocytochrome C + 2 proton + 0.5 O2 => 2 Ferricytochrome c + Water in the cytosol. cytochrome-c oxidase (2 protons) (EC 1.9.3.1), encoded by 864566.3.peg.649 and 864566.3.peg.650 and 864566.3.peg.651 and 864566.3.peg.652.
- 6 Ferricytochrome c + 2 Water + Ammonium <=> 6 Ferrocytochrome C + 8 proton + Nitrite in the cytosol. Cytochrome c nitrite reductase (EC 1.7.2.2), encoded by 864566.3.peg.1700.

Genes: 864566.3.peg.649, 864566.3.peg.650, 864566.3.peg.651, 864566.3.peg.652, 864566.3.peg.1700